Organism: Dyadobacter beijingensis DSM 21582
Category: Metabolite Pathway / Metabolic
Propagated by homology from SMP0000818

Summary
Palmitate is synthesized by stepwise condensation of C2 units to a growing acyl chain. Each elongation cycle results in the addition of two carbons to the acyl chain, and consists of four separate reactions. The pathway starts with acetyl-CoA interacting with hydrogen carbonate through an ATP driven acetyl-CoA carboxylase resulting in a phosphate, an ADP , a hydrogen ion and a malonyl-CoA. The latter compound interacts with a holo-[acp] through a malonyl-CoA-ACP transacylase resulting in a CoA and a malonyl-[acp]. This compound interacts with hydrogen ion, acetyl-CoA through a KASIII resulting in a CoA, carbon dioxide and an acetoacetyl-[acp]. The latter compound interacts with a hydrogen ion through a NADPH driven 3-oxoacyl-[acyl-carrier-protein] reductase resulting in an NADP and a (R) 3-Hydroxybutanoyl-[acp](1). This compound is then dehydrated by a 3-hydroxyacyl-[acyl-carrier-protein] dehydratase resulting in the release of water and a crotonyl-[acp](2). The crotonyl-[acp] interacts with a hydrogen ion through a NADH enoyl-[acyl-carrier-protein] reductase(NAD) resulting in NAD and a butyryl-[acp](3). The butyryl-[acp] interacts with a hydrogen ion, a malonyl-[acp] through a KASI resulting in a holo-[acp],carbon dioxide and a 3-oxo-hexanoyl-[acp](4). The 3-oxo-hexanoyl-[acp] interacts with a hydrogen ion through a NADPH driven 3-oxoacyl-[acyl-carrier-protein] reductase resulting in an NADP and a (R) 3-Hydroxyhexanoyl-[acp](1). This compound is then dehydrated by a 3-hydroxyacyl-[acyl-carrier-protein] dehydratase resulting in the release of water and a trans hex-2-enoyl-[acp](2). The trans hex-2-enoyl-[acp] interacts with a hydrogen ion through a NADH enoyl-[acyl-carrier-protein] reductase(NAD) resulting in NAD and a hexanoyl-[acp](3). The hexanoyl-[acp] interacts with a hydrogen ion, a malonyl-[acp] through a KASI resulting in a holo-[acp],carbon dioxide and a 3-oxo-octanoyl-[acp](4). The 3-oxo-octanoyl-[acp] interacts with a hydrogen ion through a NADPH driven 3-oxoacyl-[acyl-carrier-protein] reductase resulting in an NADP and a (R) 3-Hydroxyoctanoyl-[acp](1). This compound is then dehydrated by a 3-hydroxyacyl-[acyl-carrier-protein] dehydratase resulting in the release of water and a trans oct-2-enoyl-[acp](2). The trans oct-2-enoyl-[acp] interacts with a hydrogen ion through a NADH enoyl-[acyl-carrier-protein] reductase(NAD) resulting in NAD and a octanoyl-[acp](3). The octanoyl-[acp] interacts with a hydrogen ion, a malonyl-[acp] through a KASI resulting in a holo-[acp],carbon dioxide and a 3-oxo-decanoyl-[acp](4). The 3-oxo-decanoyl-[acp] interacts with a hydrogen ion through a NADPH driven 3-oxoacyl-[acyl-carrier-protein] reductase resulting in an NADP and a (R) 3-Hydroxydecanoyl-[acp](1). This compound is then dehydrated by a 3-hydroxyacyl-[acyl-carrier-protein] dehydratase resulting in the release of water and a trans-delta2-decenoyl-[acp](2). The a trans-delta2-decenoyl-[acp] interacts with a hydrogen ion through a NADH enoyl-[acyl-carrier-protein] reductase(NAD) resulting in NAD and a decanoyl-[acp](3). The decanoyl-[acp] interacts with a malonyl-[acp] through a KASI resulting in a holo-[acp],carbon dioxide and a 3-oxo-dodecanoyl-[acp](4). The 3-oxo-dodecanoyl-[acp ]interacts with a hydrogen ion through a NADPH driven 3-oxoacyl-[acyl-carrier-protein] reductase resulting in an NADP and a (R) 3-Hydroxydodecanoyl-[acp](1). This compound is then dehydrated by a 3-hydroxyacyl-[acyl-carrier-protein] dehydratase resulting in the release of water and a trans dodec-2-enoyl-[acp](2). The trans dodec-2-enoyl-[acp] interacts with a hydrogen ion through a NADH enoyl-[acyl-carrier-protein] reductase(NAD) resulting in NAD and a dodecanoyl-[acp](3). This compound can either react with water spontaneously resulting in a hydrogen ion, a holo-[acp] and a dodecanoic acid or it interacts with a hydrogen ion, a malonyl-[acp] through a KASI resulting in a holo-[acp],carbon dioxide and a 3-oxo-myristoyl-[acp](4). The 3-oxo-myristoyl-[acp] interacts with a hydrogen ion through a NADPH driven 3-oxoacyl-[acyl-carrier-protein] reductase resulting in an NADP and a (3R) 3-Hydroxymyristoyl-[acp](1). This compound is then dehydrated by a 3-hydroxyacyl-[acyl-carrier-protein] dehydratase resulting in the release of water and a trans tetradec-2-enoyl-[acp](2). This compound interacts with a hydrogen ion, through a NADH-driven KASI resulting in a NAD and a myristoyl-[acp]. Myristoyl-[acp] with a hydrogen ion, a malonyl-[acp] through a KASI resulting in a holo-[acp],carbon dioxide and a 3-oxo-palmitoyl-[acp](4). The 3-oxo-palmitoyl-[acp] interacts with a hydrogen ion through a NADPH driven 3-oxoacyl-[acyl-carrier-protein] reductase resulting in an NADP and a (3R) 3-Hydroxypalmitoyl-[acp](1). This compound is then dehydrated by a 3-hydroxyacyl-[acyl-carrier-protein] dehydratase resulting in the release of water and a trans hexadecenoyl-[acp](2). The trans hexadecenoyl-[acp] interacts with a hydrogen ion through a NADH enoyl-[acyl-carrier-protein] reductase(NAD) resulting in NAD and a palmitoyl-[acp](3). Palmitoyl then reacts with water spontaneously resulting in a hydrogen ion, a holo-[acp] and palmitic acid. No integral membrane protein required for long chain fatty acid uptake has been identified in E. coli. The transport of long chain fatty acids across the cytoplasmic membrane is dependent on fatty acyl-CoA synthetase. An energised membrane is necessary for fatty acid transport and it has been suggested that uncharged fatty acids flip across the inner membrane by diffusion.

Pathway: Palmitate Biosynthesis (SMP0389448)